Pathway: Microbial metabolism in diverse environments - Pseudomonas sp. ML2-2023-6 (part 1 of 2)
KEGG pathway psmz01120
Organism: Pseudomonas sp. ML2-2023-6 (Prokaryotes > Bacteria > other Gammaproteobacteria > Pseudomonas)
The steps and any description are KEGG's general ones. This genome's genes are matched to them by orthology.
Only part of this genome's gene assignments is listed here.
Class: Pathway map

Pentose phosphate pathway (Pentose phosphate cycle) (module M00004, complete in this genome)
Step 1: beta-D-Glucose 6-phosphate <=> D-Glucono-1,5-lactone 6-phosphate. beta-D-Glucose 6-phosphate + NADP+ <=> D-Glucono-1,5-lactone 6-phosphate + NADPH + H+ (R02736, EC 1.1.1.363, 1.1.1.49). Catalysed by glucose-6-phosphate 1-dehydrogenase: zwf (V6L79_20065), zwf (V6L79_21755). Alternatively: beta-D-Glucose 6-phosphate + NAD+ <=> D-Glucono-1,5-lactone 6-phosphate + NADH + H+ (R10907, EC 1.1.1.363). Catalysed by glucose-6-phosphate 1-dehydrogenase: zwf.
Step 2: D-Glucono-1,5-lactone 6-phosphate <=> 6-Phospho-D-gluconate. D-Glucono-1,5-lactone 6-phosphate + H2O <=> 6-Phospho-D-gluconate (R02035, EC 3.1.1.31). Catalysed by 6-phosphogluconolactonase: pgl (V6L79_21750).
Step 3: 6-Phospho-D-gluconate <=> D-Ribulose 5-phosphate. 6-Phospho-D-gluconate + NADP+ <=> D-Ribulose 5-phosphate + CO2 + NADPH + H+ (R01528, EC 1.1.1.44). Catalysed by 6-phosphogluconate dehydrogenase: gnd (V6L79_20070). Alternatively: 6-Phospho-D-gluconate + NAD+ <=> D-Ribulose 5-phosphate + CO2 + NADH + H+ (R10221, EC 1.1.1.343). Catalysed by 6-phosphogluconate dehydrogenase: gnd.
Step 4: D-Ribulose 5-phosphate <=> D-Xylulose 5-phosphate (R01529, EC 5.1.3.1). Catalysed by ribulose-phosphate 3-epimerase: rpe (V6L79_05360).
Step 5: From the product of step 3: D-Ribulose 5-phosphate <=> D-Ribose 5-phosphate. D-Ribose 5-phosphate <=> D-Ribulose 5-phosphate (R01056, EC 5.3.1.6). Catalysed by ribose 5-phosphate isomerase A: rpiA (V6L79_04285).
Step 6: D-Ribose 5-phosphate + D-Xylulose 5-phosphate <=> Sedoheptulose 7-phosphate + D-Glyceraldehyde 3-phosphate. Sedoheptulose 7-phosphate + D-Glyceraldehyde 3-phosphate <=> D-Ribose 5-phosphate + D-Xylulose 5-phosphate (R01641, EC 2.2.1.1). Catalysed by transketolase: V6L79_18855.
Step 7: Sedoheptulose 7-phosphate + D-Glyceraldehyde 3-phosphate <=> D-Erythrose 4-phosphate + D-Fructose 6-phosphate (R08575, EC 2.2.1.2). Catalysed by transaldolase: tal (V6L79_12750).
Step 8: D-Erythrose 4-phosphate + D-Xylulose 5-phosphate <=> D-Fructose 6-phosphate + D-Glyceraldehyde 3-phosphate. D-Fructose 6-phosphate + D-Glyceraldehyde 3-phosphate <=> D-Erythrose 4-phosphate + D-Xylulose 5-phosphate (R01067, EC 2.2.1.1). Catalysed by transketolase: V6L79_18855.
Step 9: D-Fructose 6-phosphate <=> alpha-D-Glucose 6-phosphate. alpha-D-Glucose 6-phosphate <=> D-Fructose 6-phosphate (R13199, EC 5.3.1.9). Catalysed by glucose-6-phosphate isomerase: pgi (V6L79_24005).
Step 10: alpha-D-Glucose 6-phosphate <=> beta-D-Glucose 6-phosphate (R02739, EC 5.3.1.9). Catalysed by glucose-6-phosphate isomerase: pgi.

Methylcitrate cycle (module M00982, complete in this genome)
Step 1: Oxaloacetate + Propanoyl-CoA <=> 2-Methylcitrate. 2-Methylcitrate + CoA <=> Propanoyl-CoA + Oxaloacetate + H2O (R00931, EC 2.3.3.5). Catalysed by 2-methylcitrate synthase: prpC (V6L79_09335).
Step 2: 2-Methylcitrate <=> 2-Methyl-trans-aconitate. 2-Methylcitrate <=> 2-Methyl-trans-aconitate + H2O (R11263, EC 4.2.1.117). Catalysed by 2-methylcitrate dehydratase (2-methyl-trans-aconitate forming): acnD (V6L79_09340).
Step 3: 2-Methyl-trans-aconitate <=> (Z)-But-2-ene-1,2,3-tricarboxylate (R11264, EC 5.3.3.-). Catalysed by 2-methylaconitate isomerase: prpF (V6L79_09345).
- Alternative to steps 2-3: 2-Methylcitrate <=> (Z)-But-2-ene-1,2,3-tricarboxylate. 2-Methylcitrate <=> (Z)-But-2-ene-1,2,3-tricarboxylate + H2O (R04424, EC 4.2.1.79). Catalysed by 2-methylcitrate dehydratase: prpD (V6L79_09350).
Step 4: (Z)-But-2-ene-1,2,3-tricarboxylate <=> (2S,3R)-3-Hydroxybutane-1,2,3-tricarboxylate. (2S,3R)-3-Hydroxybutane-1,2,3-tricarboxylate <=> (Z)-But-2-ene-1,2,3-tricarboxylate + H2O (R04425, EC 4.2.1.99). Catalysed by aconitate hydratase 2 / 2-methylisocitrate dehydratase: acnB (V6L79_20565); aconitate hydratase A / 2-methylisocitrate dehydratase: acnA (V6L79_12000).
Step 5: (2S,3R)-3-Hydroxybutane-1,2,3-tricarboxylate <=> Succinate. (2S,3R)-3-Hydroxybutane-1,2,3-tricarboxylate <=> Pyruvate + Succinate (R00409, EC 4.1.3.30). Catalysed by isocitrate/methylisocitrate lyase: aceA (V6L79_11440); methylisocitrate lyase: prpB (V6L79_09330).
Step 6: Succinate <=> Fumarate. Quinone + Succinate <=> Hydroquinone + Fumarate (R02164, EC 1.3.5.1). Catalysed by succinate dehydrogenase flavoprotein subunit: sdhA (V6L79_11260); succinate dehydrogenase cytochrome b subunit: sdhC (V6L79_09805), sdhC (V6L79_11250); succinate dehydrogenase membrane anchor subunit: sdhD (V6L79_11255).
Step 7: Fumarate <=> (S)-Malate. (S)-Malate <=> Fumarate + H2O (R01082, EC 4.2.1.2). Catalysed by fumarate hydratase, class I: V6L79_21005.
Step 8: (S)-Malate <=> Oxaloacetate. (S)-Malate + Quinone <=> Oxaloacetate + Hydroquinone (R00361, EC 1.1.5.4). Catalysed by malate dehydrogenase (quinone): mqo (V6L79_07100), mqo (V6L79_17690).

Benzoate degradation, benzoate => catechol / methylbenzoate => methylcatechol (module M00551, complete in this genome)
Step 1: Benzoate <=> (1R,6S)-1,6-Dihydroxycyclohexa-2,4-diene-1-carboxylate. Benzoate + NADH + H+ + Oxygen <=> (1R,6S)-1,6-Dihydroxycyclohexa-2,4-diene-1-carboxylate + NAD+ (R05621, EC 1.14.12.10). Catalysed by benzoate/toluate 1,2-dioxygenase subunit alpha: benA (V6L79_16955); benzoate/toluate 1,2-dioxygenase subunit beta: benB (V6L79_16950); benzoate/toluate 1,2-dioxygenase reductase component: benC (V6L79_16945).
Step 2: (1R,6S)-1,6-Dihydroxycyclohexa-2,4-diene-1-carboxylate <=> Catechol. Reaction R00813.
Step 3: New starting compound: Toluate <=> cis-1,2-Dihydroxy-4-methylcyclohexa-3,5-diene-1-carboxylate. Toluate + Oxygen + NADH + H+ <=> cis-1,2-Dihydroxy-4-methylcyclohexa-3,5-diene-1-carboxylate + NAD+ (R05290, EC 1.14.12.-). Catalysed by benzoate/toluate 1,2-dioxygenase subunit alpha: benA; benzoate/toluate 1,2-dioxygenase subunit beta: benB; benzoate/toluate 1,2-dioxygenase reductase component: benC.
Step 4: cis-1,2-Dihydroxy-4-methylcyclohexa-3,5-diene-1-carboxylate <=> 4-Methylcatechol. Reaction R05292.
Step 5: New starting compound: o-Toluate <=> 1,2-Dihydroxy-6-methylcyclohexa-3,5-dienecarboxylate. o-Toluate + Oxygen + NADH + H+ <=> 1,2-Dihydroxy-6-methylcyclohexa-3,5-dienecarboxylate + NAD+ (R05428, EC 1.14.12.-). Catalysed by benzoate/toluate 1,2-dioxygenase subunit alpha: benA; benzoate/toluate 1,2-dioxygenase subunit beta: benB; benzoate/toluate 1,2-dioxygenase reductase component: benC.
Step 6: 1,2-Dihydroxy-6-methylcyclohexa-3,5-dienecarboxylate <=> 2,3-Dihydroxytoluene. Reaction R05314.
Step 7: New starting compound: m-Methylbenzoate <=> 1,6-Dihydroxy-5-methylcyclohexa-2,4-dienecarboxylate. m-Methylbenzoate + NADH + Oxygen + H+ <=> 1,6-Dihydroxy-5-methylcyclohexa-2,4-dienecarboxylate + NAD+ (R05665, EC 1.14.12.-). Catalysed by benzoate/toluate 1,2-dioxygenase subunit alpha: benA; benzoate/toluate 1,2-dioxygenase subunit beta: benB; benzoate/toluate 1,2-dioxygenase reductase component: benC.
Step 8: 1,6-Dihydroxy-5-methylcyclohexa-2,4-dienecarboxylate <=> 2,3-Dihydroxytoluene. Reaction R05309.

Catechol ortho-cleavage, catechol => 3-oxoadipate (module M00568, complete in this genome)
Step 1: Catechol <=> cis,cis-Muconate. Catechol + Oxygen <=> cis,cis-Muconate (R00817, EC 1.13.11.1). Catalysed by catechol 1,2-dioxygenase: catA (V6L79_16925).
Step 2: cis,cis-Muconate <=> (S)-5-Oxo-2,5-dihydrofuran-2-acetate. Reaction R06989.
Step 3: (S)-5-Oxo-2,5-dihydrofuran-2-acetate <=> 2-Oxo-2,3-dihydrofuran-5-acetate (R06990, EC 5.3.3.4). Catalysed by muconolactone D-isomerase: catC (V6L79_16930).
Step 4: 2-Oxo-2,3-dihydrofuran-5-acetate <=> 3-Oxoadipate. 2-Oxo-2,3-dihydrofuran-5-acetate + H2O <=> 3-Oxoadipate (R02991, EC 3.1.1.24). Catalysed by 3-oxoadipate enol-lactonase: pcaD (V6L79_08575).

Assimilatory sulfate reduction, sulfate => H2S (module M00176, complete in this genome)
Step 1: Sulfate <=> Adenylyl sulfate. ATP + Sulfate <=> Diphosphate + Adenylyl sulfate (R00529, EC 2.7.7.4). Catalysed by bifunctional enzyme CysN/CysC: cysN (V6L79_23300); sulfate adenylyltransferase subunit 2: cysD (V6L79_23305).
Step 2: Adenylyl sulfate <=> 3'-Phosphoadenylyl sulfate. ATP + Adenylyl sulfate <=> ADP + 3'-Phosphoadenylyl sulfate (R00509, EC 2.7.1.25). Catalysed by bifunctional enzyme CysN/CysC: cysN.
Step 3: 3'-Phosphoadenylyl sulfate <=> Sulfite. Reaction R02021.
Step 4: Sulfite <=> Hydrogen sulfide. Reaction R00858 or R00859.

Assimilatory nitrate reduction, nitrate => ammonia (module M00531, complete in this genome)
Step 1: Nitrate <=> Nitrite. Reaction R00791 or R00794 or R00796 or R00798.
Step 2: Nitrite <=> Ammonia. Ammonia + 3 NAD+ + 2 H2O <=> Nitrite + 3 NADH + 3 H+ (R00787, EC 1.7.1.4). Catalysed by nitrite reductase [NAD(P)H] small subunit: nirD (V6L79_24475); nitrite reductase [NAD(P)H] large subunit: nirB (V6L79_24470). Alternatively: Ammonia + 3 NADP+ + 2 H2O <=> Nitrite + 3 NADPH + 3 H+ (R00789, EC 1.7.1.4). Catalysed by nitrite reductase [NAD(P)H] small subunit: nirD; nitrite reductase [NAD(P)H] large subunit: nirB.

Reductive pentose phosphate cycle (Calvin cycle) (module M00165, partly present)
Step 1: CO2 + D-Ribulose 1,5-bisphosphate <=> 3-Phospho-D-glycerate. Reaction R00024.
Step 2: 3-Phospho-D-glycerate <=> 3-Phospho-D-glyceroyl phosphate. Reaction R01512.
Step 3: 3-Phospho-D-glyceroyl phosphate <=> D-Glyceraldehyde 3-phosphate. Reaction R01061 or R01063.
Step 4: D-Glyceraldehyde 3-phosphate <=> Glycerone phosphate. Reaction R01015.
Step 5: D-Glyceraldehyde 3-phosphate + Glycerone phosphate <=> D-Fructose 1,6-bisphosphate. D-Fructose 1,6-bisphosphate <=> Glycerone phosphate + D-Glyceraldehyde 3-phosphate (R01068, EC 4.1.2.13). Catalysed by fructose-bisphosphate aldolase, class II: fba (V6L79_04805).
Step 6: D-Fructose 1,6-bisphosphate <=> D-Fructose 6-phosphate. D-Fructose 1,6-bisphosphate + H2O <=> D-Fructose 6-phosphate + Orthophosphate (R00762, EC 3.1.3.11). Catalysed by fructose-1,6-bisphosphatase I: V6L79_01660.
Step 7: D-Fructose 6-phosphate + D-Glyceraldehyde 3-phosphate <=> D-Erythrose 4-phosphate + D-Xylulose 5-phosphate. Reaction R01067 (V6L79_18855), as in step 8 of module M00004.
Step 8: D-Erythrose 4-phosphate + Glycerone phosphate <=> Sedoheptulose 1,7-bisphosphate. Sedoheptulose 1,7-bisphosphate <=> Glycerone phosphate + D-Erythrose 4-phosphate (R01829, EC 4.1.2.13). Catalysed by fructose-bisphosphate aldolase, class II: fba.
Step 9: From the product of step 7: D-Erythrose 4-phosphate + D-Fructose 6-phosphate <=> Sedoheptulose 7-phosphate + D-Glyceraldehyde 3-phosphate. Reaction R08575 (tal), as in step 7 of module M00004.
Step 10: From the product of step 8: Sedoheptulose 1,7-bisphosphate <=> Sedoheptulose 7-phosphate. Reaction R01845.
Step 11: Sedoheptulose 7-phosphate + D-Glyceraldehyde 3-phosphate <=> D-Ribose 5-phosphate + D-Xylulose 5-phosphate. Reaction R01641 (V6L79_18855), as in step 6 of module M00004.
Step 12: D-Ribose 5-phosphate <=> D-Ribulose 5-phosphate. Reaction R01056 (rpiA), as in step 5 of module M00004.
Step 13: From the product of step 11: D-Xylulose 5-phosphate <=> D-Ribulose 5-phosphate. Reaction R01529 (rpe), as in step 4 of module M00004.
Step 14: D-Ribulose 5-phosphate <=> D-Ribulose 1,5-bisphosphate. Reaction R01523.

Further reactions
- Acetyl-CoA <=> Malonyl-CoA. ATP + Acetyl-CoA + HCO3- <=> ADP + Orthophosphate + Malonyl-CoA (R00742, EC 6.4.1.2). Catalysed by acetyl-CoA carboxylase, biotin carboxylase subunit: accC (V6L79_00340); acetyl-CoA carboxylase carboxyl transferase subunit beta: accD (V6L79_13090); acetyl-CoA carboxylase biotin carboxyl carrier protein: accB (V6L79_00335).
- 3-Hydroxypropionyl-CoA <=> Propenoyl-CoA. 3-Hydroxypropionyl-CoA <=> Propenoyl-CoA + H2O (R03045, EC 4.2.1.17). Catalysed by enoyl-CoA hydratase: V6L79_17415; 3-hydroxyacyl-CoA dehydrogenase / enoyl-CoA hydratase / 3-hydroxybutyryl-CoA epimerase / enoyl-CoA isomerase: fadB (V6L79_10105).
- Crotonoyl-CoA <=> (S)-3-Hydroxybutanoyl-CoA. (S)-3-Hydroxybutanoyl-CoA <=> Crotonoyl-CoA + H2O (R03026, EC 4.2.1.17). Catalysed by enoyl-CoA hydratase: V6L79_17415; 3-hydroxyacyl-CoA dehydrogenase / enoyl-CoA hydratase / 3-hydroxybutyryl-CoA epimerase / enoyl-CoA isomerase: fadB.
- (S)-3-Hydroxybutanoyl-CoA <=> Acetoacetyl-CoA. (S)-3-Hydroxybutanoyl-CoA + NAD+ <=> Acetoacetyl-CoA + NADH + H+ (R01975, EC 1.1.1.35). Catalysed by 3-hydroxyacyl-CoA dehydrogenase / enoyl-CoA hydratase / 3-hydroxybutyryl-CoA epimerase / enoyl-CoA isomerase: fadB.
- 2-Hydroxy-2,4-pentadienoate <=> 4-Hydroxy-2-oxopentanoate. 2-Hydroxy-2,4-pentadienoate + H2O <=> 4-Hydroxy-2-oxopentanoate (R02601, EC 4.2.1.80). Catalysed by 2-keto-4-pentenoate hydratase: mhpD (V6L79_17970).
- 4-Hydroxy-2-oxopentanoate <=> Pyruvate + Acetaldehyde. Acetaldehyde + Pyruvate <=> 4-Hydroxy-2-oxopentanoate (R00750, EC 4.1.3.39). Catalysed by 4-hydroxy 2-oxovalerate aldolase: dmpG (V6L79_17980); 4-hydroxy-2-oxovalerate/4-hydroxy-2-oxohexanoate aldolase: dmpG (V6L79_14200).
- Acetaldehyde <=> Acetyl-CoA. Acetaldehyde + CoA + NAD+ <=> Acetyl-CoA + NADH + H+ (R00228, EC 1.2.1.10). Catalysed by acetaldehyde/propanal dehydrogenase: V6L79_14205.
- 4-Hydroxy-2-oxohexanoic acid <=> Pyruvate + Propanal. Propanal + Pyruvate <=> 4-Hydroxy-2-oxohexanoic acid (R05298, EC 4.1.3.43). Catalysed by 4-hydroxy-2-oxovalerate/4-hydroxy-2-oxohexanoate aldolase: dmpG.
- Propanal <=> Propanoyl-CoA. Propanal + NAD+ + CoA <=> Propanoyl-CoA + NADH + H+ (R09097, EC 1.2.1.87). Catalysed by acetaldehyde/propanal dehydrogenase: V6L79_14205.
- Phosphoenolpyruvate <=> Oxaloacetate. Orthophosphate + Oxaloacetate <=> H2O + Phosphoenolpyruvate + CO2 (R00345, EC 4.1.1.31). Catalysed by phosphoenolpyruvate carboxylase: ppc (V6L79_22545).
- Pyruvate <=> Oxaloacetate. ATP + Pyruvate + HCO3- <=> ADP + Orthophosphate + Oxaloacetate (R00344, EC 6.4.1.1). Catalysed by pyruvate carboxylase subunit B: oadA (V6L79_02750).
- Succinate <=> Succinyl-CoA. ATP + Succinate + CoA <=> ADP + Orthophosphate + Succinyl-CoA (R00405, EC 6.2.1.5). Catalysed by succinyl-CoA synthetase alpha subunit: sucD (V6L79_11290); succinyl-CoA synthetase beta subunit: sucC (V6L79_11285).
- Isocitrate <=> cis-Aconitate. Isocitrate <=> cis-Aconitate + H2O (R01900, EC 4.2.1.3). Catalysed by aconitate hydratase 2 / 2-methylisocitrate dehydratase: acnB; aconitate hydratase A / 2-methylisocitrate dehydratase: acnA.
- cis-Aconitate <=> Citrate. Citrate <=> cis-Aconitate + H2O (R01325, EC 4.2.1.3). Catalysed by aconitate hydratase 2 / 2-methylisocitrate dehydratase: acnB; aconitate hydratase A / 2-methylisocitrate dehydratase: acnA.
- Oxaloacetate + Acetyl-CoA <=> Citrate. Citrate + CoA <=> Acetyl-CoA + H2O + Oxaloacetate (R00351, EC 2.3.3.1, 2.3.3.5). Catalysed by citrate synthase: gltA (V6L79_11245); 2-methylcitrate synthase: prpC.
- 2-Oxoglutarate <=> L-Glutamate. L-Glutamate + NADP+ + H2O <=> 2-Oxoglutarate + Ammonia + NADPH + H+ (R00248, EC 1.4.1.13, 1.4.1.4). Catalysed by glutamate dehydrogenase (NADP+): gdhA (V6L79_06635); glutamate synthase (NADPH) large chain: gltB (V6L79_01325).
- 5-Aminopentanoate <=> 5-Oxopentanoate. 5-Aminopentanoate + 2-Oxoglutarate <=> 5-Oxopentanoate + L-Glutamate (R02274, EC 2.6.1.48). Catalysed by 5-aminovalerate/4-aminobutyrate aminotransferase: gabT (V6L79_02380).
- 5-Oxopentanoate <=> Glutarate. 5-Oxopentanoate + NAD+ + H2O <=> Glutarate + NADH + H+ (R02401, EC 1.2.1.20). Catalysed by succinate-semialdehyde dehydrogenase / glutarate-semialdehyde dehydrogenase: gabD (V6L79_02390).
- L-Lysine <=> D-Lysine (R00460, EC 5.1.1.10). Catalysed by amino-acid racemase: alr (V6L79_16630).
- L-2-Aminoadipate 6-semialdehyde <=> L-2-Aminoadipate (R13037). Catalysed by L-aminoadipate-semialdehyde dehydrogenase: V6L79_00660.
- Glycine <=> L-Serine. 5,10-Methylenetetrahydrofolate + Glycine + H2O <=> Tetrahydrofolate + L-Serine (R00945, EC 2.1.2.1). Catalysed by glycine hydroxymethyltransferase: glyA (V6L79_04985), glyA (V6L79_06620).
- 2-Phospho-D-glycerate <=> Phosphoenolpyruvate. 2-Phospho-D-glycerate <=> Phosphoenolpyruvate + H2O (R00658, EC 4.2.1.11). Catalysed by enolase 1/2/3: eno (V6L79_22310).
- trans-2,3-Dihydroxycinnamate <=> 2-Hydroxy-6-ketononatrienedioate. trans-2,3-Dihydroxycinnamate + Oxygen <=> 2-Hydroxy-6-ketononatrienedioate (R06788, EC 1.13.11.16). Catalysed by 2,3-dihydroxyphenylpropionate 1,2-dioxygenase: mhpB (V6L79_17960).
- 5-Carboxy-2-pentenoyl-CoA <=> (3S)-3-Hydroxyadipyl-CoA. 5-Carboxy-2-pentenoyl-CoA + H2O <=> (3S)-3-Hydroxyadipyl-CoA (R06942, EC 4.2.1.17). Catalysed by enoyl-CoA hydratase: V6L79_17415; 3-hydroxyacyl-CoA dehydrogenase / enoyl-CoA hydratase / 3-hydroxybutyryl-CoA epimerase / enoyl-CoA isomerase: fadB.
- (3S)-3-Hydroxyadipyl-CoA <=> 3-Oxoadipyl-CoA. (3S)-3-Hydroxyadipyl-CoA + NAD+ <=> 3-Oxoadipyl-CoA + NADH + H+ (R06941, EC 1.1.1.35). Catalysed by 3-hydroxyacyl-CoA dehydrogenase / enoyl-CoA hydratase / 3-hydroxybutyryl-CoA epimerase / enoyl-CoA isomerase: fadB.
- 3-Oxoadipyl-CoA <=> Succinyl-CoA. Succinyl-CoA + Acetyl-CoA <=> CoA + 3-Oxoadipyl-CoA (R00829, EC 2.3.1.174). Catalysed by 3-oxoadipyl-CoA thiolase: pcaF (V6L79_08560).
- Acetyl phosphate <=> Acetyl-CoA. Acetyl-CoA + Orthophosphate <=> CoA + Acetyl phosphate (R00230, EC 2.3.1.8). Catalysed by phosphate acetyltransferase: pta (V6L79_23290).
- 10-Formyltetrahydrofolate <=> 5,10-Methenyltetrahydrofolate. 5,10-Methenyltetrahydrofolate + H2O <=> 10-Formyltetrahydrofolate + H+ (R01655, EC 3.5.4.9). Catalysed by methylenetetrahydrofolate dehydrogenase (NADP+) / methenyltetrahydrofolate cyclohydrolase: folD (V6L79_20505).
- 5,10-Methenyltetrahydrofolate <=> 5,10-Methylenetetrahydrofolate. 5,10-Methylenetetrahydrofolate + NADP+ <=> 5,10-Methenyltetrahydrofolate + NADPH (R01220, EC 1.5.1.5). Catalysed by methylenetetrahydrofolate dehydrogenase (NADP+) / methenyltetrahydrofolate cyclohydrolase: folD.
- 5,10-Methylenetetrahydrofolate <=> 5-Methyltetrahydrofolate. 5-Methyltetrahydrofolate + NAD+ <=> 5,10-Methylenetetrahydrofolate + NADH + H+ (R07168, EC 1.5.1.54). Catalysed by methylenetetrahydrofolate reductase (NADH): metF (V6L79_04680).
- D-Galactonate <=> 2-Dehydro-3-deoxy-D-galactonate. D-Galactonate <=> 2-Dehydro-3-deoxy-D-galactonate + H2O (R03033, EC 4.2.1.6). Catalysed by galactonate dehydratase: dgoD (V6L79_09695).
- 4-Phospho-L-aspartate <=> L-Aspartate 4-semialdehyde. L-Aspartate 4-semialdehyde + Orthophosphate + NADP+ <=> 4-Phospho-L-aspartate + NADPH + H+ (R02291, EC 1.2.1.11). Catalysed by aspartate-semialdehyde dehydrogenase: asd (V6L79_13065).
- 2-Dehydro-3-deoxy-D-gluconate <=> 2-Dehydro-3-deoxy-6-phospho-D-gluconate. ATP + 2-Dehydro-3-deoxy-D-gluconate <=> ADP + 2-Dehydro-3-deoxy-6-phospho-D-gluconate (R01541, EC 2.7.1.45). Catalysed by 2-dehydro-3-deoxygluconokinase: V6L79_07490.
- 6-Phospho-D-gluconate <=> 2-Dehydro-3-deoxy-6-phospho-D-gluconate. 6-Phospho-D-gluconate <=> 2-Dehydro-3-deoxy-6-phospho-D-gluconate + H2O (R02036, EC 4.2.1.12). Catalysed by phosphogluconate dehydratase: edd (V6L79_21825).
- 3-(Methylthio)propanoyl-CoA <=> 3-(Methylthio)acryloyl-CoA. 3-(Methylthio)propanoyl-CoA + Acceptor <=> 3-(Methylthio)acryloyl-CoA + Reduced acceptor (R11130, EC 1.3.99.41). Catalysed by 3-(methylsulfanyl)propanoyl-CoA dehydrogenase: V6L79_05135, V6L79_15435, V6L79_16990.
- Thiosulfate <=> Tetrathionate. 2 Thiosulfate + 2 Ferricytochrome c <=> Tetrathionate + 2 Ferrocytochrome c (R00029, EC 1.8.2.2). Catalysed by thiosulfate dehydrogenase: V6L79_15355.
- Glycolate <=> Glyoxylate. Glycolate + Oxygen <=> Glyoxylate + Hydrogen peroxide (R00475, EC 1.1.3.15). Catalysed by glycolate dehydrogenase FAD-linked subunit: glcD (V6L79_16400); glycolate dehydrogenase FAD-binding subunit: glcE (V6L79_16405); glycolate dehydrogenase iron-sulfur subunit: glcF (V6L79_16410).
- Glycolate <=> Glyoxylate. Glycolate + Acceptor <=> Glyoxylate + Reduced acceptor (R00476, EC 1.1.99.14). Catalysed by glycolate dehydrogenase FAD-linked subunit: glcD; glycolate dehydrogenase FAD-binding subunit: glcE; glycolate dehydrogenase iron-sulfur subunit: glcF.
- Fumarate + Acetoacetate <=> 4-Fumarylacetoacetate. Acetoacetate + Fumarate <=> 4-Fumarylacetoacetate + H2O (R01364, EC 3.7.1.2). Catalysed by fumarylacetoacetase: fahA (V6L79_23145).
- Pyruvate <=> Phosphoenolpyruvate. ATP + Pyruvate <=> ADP + Phosphoenolpyruvate (R00200, EC 2.7.1.40). Catalysed by pyruvate kinase: pyk (V6L79_20995).
- Phosphonoacetaldehyde <=> Acetaldehyde. Phosphonoacetaldehyde + H2O <=> Acetaldehyde + Orthophosphate (R00747, EC 3.11.1.1). Catalysed by phosphonoacetaldehyde hydrolase: phnX (V6L79_15810), phnX (V6L79_20360).
- Pyruvate <=> Acetyl-CoA. Pyruvate + CoA + NAD+ <=> Acetyl-CoA + CO2 + NADH + H+ (R00209, EC 1.2.1.104). Catalysed by pyruvate dehydrogenase E1 component: aceE (V6L79_01095); dihydrolipoyl dehydrogenase: lpdA (V6L79_05890), lpdA (V6L79_11280), lpdA (V6L79_12430), lpdA (V6L79_18625).
- Succinate semialdehyde <=> Succinate. Succinate semialdehyde + NAD+ + H2O <=> Succinate + NADH + H+ (R00713, EC 1.2.1.16). Catalysed by succinate-semialdehyde dehydrogenase / glutarate-semialdehyde dehydrogenase: gabD.
- Succinate semialdehyde <=> Succinate. Succinate semialdehyde + NADP+ + H2O <=> Succinate + NADPH + H+ (R00714, EC 1.2.1.16, 1.2.1.79). Catalysed by succinate-semialdehyde dehydrogenase / glutarate-semialdehyde dehydrogenase: gabD.
- 4-Methylcatechol <=> 3-Methyl-cis,cis-hexadienedioate. 4-Methylcatechol + Oxygen <=> 3-Methyl-cis,cis-hexadienedioate (R05299, EC 1.13.11.1). Catalysed by catechol 1,2-dioxygenase: catA.
- L-Glutamate <=> L-Glutamine. 2 L-Glutamate + NADP+ <=> L-Glutamine + 2-Oxoglutarate + NADPH + H+ (R00114, EC 1.4.1.13). Catalysed by glutamate synthase (NADPH) large chain: gltB.
